Achromobacter xylosoxidans HH1101_G1394 (cristalzucsd/Achromobacter_xylosoxidans): Glutamate metabolism
Organism: Achromobacter xylosoxidans
6 reactions and 12 genes.
The model file names no subsystems; reactions are grouped by the subsystem or pathway that their identifiers have in BiGG, VMH, KEGG or MetaCyc, so a group may be only a fragment of its pathway.

1. Glutaminase (GLUNpp), EC 6.3.5.2, 4.3.3.6, 6.3.5.5, 1.4.7.1, 6.3.5.4, 3.5.1.2, 6.3.4.2, 1.4.1.13, 3.5.1.38
   H2O + L-Glutamine => Ammonium + L-Glutamate  (periplasm)
   Genes: (fig|222.470.peg.1835 and fig|222.470.peg.1834) or fig|222.470.peg.3806 or fig|222.470.peg.3471 or fig|222.470.peg.4352 or fig|222.470.peg.579 or fig|222.470.peg.580 or fig|222.470.peg.2792

2. Glutaminase (GLUN), EC 6.3.5.2, 4.3.3.6, 6.3.5.5, 1.4.7.1, 6.3.5.4, 3.5.1.2, 6.3.4.2, 1.4.1.13, 3.5.1.38
   L-Glutamine + H2O => Ammonium + L-Glutamate  (cytoplasm)
   Genes: (fig|222.470.peg.1835 and fig|222.470.peg.1834) or fig|222.470.peg.3806 or fig|222.470.peg.3471 or fig|222.470.peg.4352 or fig|222.470.peg.579 or fig|222.470.peg.580 or fig|222.470.peg.2792

3. Glutamate Decarboxylase (GLUDC), EC 4.1.1.15
   H+ + L-Glutamate => 4-Aminobutanoate + CO2  (cytoplasm)
   Genes: fig|222.470.peg.3592

4. Glutamate dehydrogenase (NADP) (GLUDy), EC 1.4.1.13, 1.4.1.3, 1.4.1.4
   NADP+ + L-Glutamate + H2O <=> 2-Oxoglutarate + H+ + Ammonium + NADPH  (cytoplasm)
   Genes: fig|222.470.peg.2332 or fig|222.470.peg.5658 or (fig|222.470.peg.1835 and fig|222.470.peg.1834)

5. Glutamate synthase (NADPH) (GLUSy), EC 1.4.1.13
   2-Oxoglutarate + H+ + L-Glutamine + NADPH => NADP+ + 2 L-Glutamate  (cytoplasm)
   Genes: fig|222.470.peg.1835 and fig|222.470.peg.1834

6. Glutamine synthetase (GLNS), EC 6.3.1.2
   Ammonium + ATP + L-Glutamate => H+ + ADP + Phosphate + L-Glutamine  (cytoplasm)
   Genes: fig|222.470.peg.5834